Streptomycin biosynthesis in an organism or community that the file does not name
Subsystem of unknown_taxon_SEED_model (freiburgermsu/CommScores), a genome-scale metabolic model of an organism or community that the file does not name. It holds 5 reactions and 16 genes.
The model file names no subsystems; reactions are grouped by the subsystem or pathway that their identifiers have in BiGG, VMH, KEGG or MetaCyc, so a group may be only a fragment of its pathway.

reaction | equation | compartment | EC | gene rule | PMID
rxn01675_c0: dTTP:alpha-D-glucose-1-phosphate thymidylyltransferase | Glucose-1-phosphate + TTP -> PPi + dTDPglucose | cytosol | 2.7.7.24 | RP1_S2_assembly.RAST.CDS.5190 or RP1_S2_assembly.RAST.CDS.5190_mRNA | -
rxn01997_c0: dTDPglucose 4,6-hydro-lyase | dTDPglucose -> H2O + dTDP-4-oxo-6-deoxy-D-glucose | cytosol | 4.2.1.46 | RP1_S2_assembly.RAST.CDS.5189 or RP1_S2_assembly.RAST.CDS.5189_mRNA | -
rxn00883_c0: 1D myo Inositol 3 phosphate phosphohydrolase | H2O + Inositol 3-phosphate -> Phosphate + L-Inositol | cytosol | 3.1.3.25 | RP1_S2_assembly.RAST.CDS.1080 or RP1_S2_assembly.RAST.CDS.1080_mRNA or RP1_S2_assembly.RAST.CDS.4335 or RP1_S2_assembly.RAST.CDS.4335_mRNA | -
rxn00879_c0: myo-Inositol:NAD+ 2-oxidoreductase | NAD + L-Inositol <-> NADH + H+ + 2-Inosose | cytosol | 1.1.1.18 | (RP1_S2_assembly.RAST.CDS.4255 or RP1_S2_assembly.RAST.CDS.4255_mRNA) or (RP1_S2_assembly.RAST.CDS.5012 or RP1_S2_assembly.RAST.CDS.5012_mRNA) | -
rxn00216_c0: ATP:D-glucose 6-phosphotransferase | ATP + D-Glucose <-> ADP + H+ + D-glucose-6-phosphate | cytosol | 2.7.1.1, 2.7.1.2 | RP1_S2_assembly.RAST.CDS.1183 or RP1_S2_assembly.RAST.CDS.1183_mRNA or RP1_S2_assembly.RAST.CDS.5111 or RP1_S2_assembly.RAST.CDS.5111_mRNA | -

Genes: RP1_S2_assembly.RAST.CDS.5189, RP1_S2_assembly.RAST.CDS.5189_mRNA, RP1_S2_assembly.RAST.CDS.4255, RP1_S2_assembly.RAST.CDS.4255_mRNA, RP1_S2_assembly.RAST.CDS.5012, RP1_S2_assembly.RAST.CDS.5012_mRNA, RP1_S2_assembly.RAST.CDS.5190, RP1_S2_assembly.RAST.CDS.5190_mRNA, RP1_S2_assembly.RAST.CDS.1080, RP1_S2_assembly.RAST.CDS.1080_mRNA, RP1_S2_assembly.RAST.CDS.4335, RP1_S2_assembly.RAST.CDS.4335_mRNA, RP1_S2_assembly.RAST.CDS.1183, RP1_S2_assembly.RAST.CDS.1183_mRNA, RP1_S2_assembly.RAST.CDS.5111, RP1_S2_assembly.RAST.CDS.5111_mRNA